One subsystem of AGORA2 Escherichia coli DEC7A, a genome-scale metabolic model of Escherichia coli DEC7A, version 2.01: 6 reactions and 14 genes.

1. Retinol Dehydrogenase (All-Trans), EC 1.1.1.1, 1.1.1.105
   Nicotinamide adenine dinucleotide + All-trans-Retinol <=> proton + Nicotinamide adenine dinucleotide - reduced + All-trans-Retinal  (cytosol)
   Genes: WP_000737352.1 or ECDEC7A_RS20485 or ECDEC7A_RS00375 or ECDEC7A_RS29220 or ECDEC7A_RS04155 or ECDEC7A_RS16075 or WP_001385012.1 or ECDEC7A_RS15125 or WP_000855625.1

2. Retinal Dehydrogenase, EC 1.2.1.36
   Water + Nicotinamide adenine dinucleotide + All-trans-Retinal => 2 proton + Nicotinamide adenine dinucleotide - reduced + all-trans-retinoate  (cytosol)
   Genes: ECDEC7A_RS15510

3. Retinol Isomerase (11-Cis), EC 5.2.1.7
   All-trans-Retinol <=> 11-cis-retinol  (cytosol)
   Genes: WP_001216325.1

4. Long-Chain-Alcohol O-Fatty-Acyltransferase, EC 2.3.1.75, 2.3.1.76, 2.3.1.135
   Palmitoyl-CoA (n-C16:0CoA) + 11-cis-retinol <=> 11-Cis-Retinyl-Palmitate + Coenzyme A  (cytosol)
   Genes: ECDEC7A_RS10755 or WP_000582978.1 or WP_000086722.1

5. Acyl-CoA:retinol O-acyltransferase
   Acyl coenzyme A + All-trans-Retinol <=> Retinyl Ester + Coenzyme A + proton  (cytosol)
   Genes: WP_000582978.1 or WP_000086722.1 or ECDEC7A_RS10755

6. retinal:NAD+ oxidoreductase
   9-cis-Retinal + Water + Nicotinamide adenine dinucleotide <=> 9-cis-retinoate + 2 proton + Nicotinamide adenine dinucleotide - reduced  (cytosol)
   Genes: ECDEC7A_RS15510

Subsystem: Vitamin A metabolism